34073.0 (lanl/friendlyNets): Glycerolipid metabolism
Organism: Variovorax paradoxus
3 reactions and 16 genes.
The model file names no subsystems; reactions are grouped by the subsystem or pathway that their identifiers have in BiGG, VMH, KEGG or MetaCyc, so a group may be only a fragment of its pathway.

1. ATP:glycerol 3-phosphotransferase (rxn00615_c0), EC 2.7.1.30
   ATP + Glycerol => ADP + H+ + Glycerol-3-phosphate  (cytosol)
   Genes: UKI05741.1

2. Glycerol:NAD+ oxidoreductase (rxn00763_c0), EC 1.1.1.-, 1.1.1.1, 1.1.1.21
   NAD + Glycerol <=> NADH + H+ + D-Glyceraldehyde  (cytosol)
   Genes: UKI05406.1 or UKI04908.1 or UKI07278.1 or UKI12001.1 or UKI06729.1

3. D-Glyceraldehyde:NAD+ oxidoreductase (rxn01286_c0), EC 1.2.1.3
   H2O + NAD + D-Glyceraldehyde => NADH + 2 H+ + Glycerate  (cytosol)
   Genes: UKI05601.1 or UKI08136.1 or UKI08216.1 or UKI07785.1 or UKI05198.1 or UKI09429.1 or UKI10546.1 or UKI11960.1 or UKI11772.1 or UKI09705.1

Genes: UKI05741.1, UKI05406.1, UKI04908.1, UKI07278.1, UKI12001.1, UKI06729.1, UKI05601.1, UKI08136.1, UKI08216.1, UKI07785.1, UKI05198.1, UKI09429.1, UKI10546.1, UKI11960.1, UKI11772.1, UKI09705.1